A KEGG organism pathway
Organism: Moritella viscosa (Prokaryotes > Bacteria > other Gammaproteobacteria > Moritella) (part 4 of 8)
Genes are placed on KEGG's reference pathway by orthology. The organism may not use every step.

Reaction sequence 45:
3) From the substrate of step 1: D-Glucose 1-phosphate <=> ADP-glucose. ATP + D-Glucose 1-phosphate <=> Diphosphate + ADP-glucose (R00948, EC 2.7.7.27). Catalysed by glucose-1-phosphate adenylyltransferase: glgC (MVIS_1747), glgC (MVIS_2409).
4) ADP-glucose <=> Amylose. ADP-glucose + Amylose <=> ADP + Amylose (R02421, EC 2.4.1.21). Catalysed by starch synthase: glgA (MVIS_2410).
5) Amylose <=> Starch (R02110, EC 2.4.1.18). Catalysed by 1,4-alpha-glucan branching enzyme: glgB (MVIS_2407), glgB (MVIS_3182).

Reaction sequence 46:
1) Octanoyl-[acp] <=> [Lipoyl-carrier protein E2]-N6-octanoyl-L-lysine. Octanoyl-[acp] + Lipoyl-carrier protein E2 <=> [Lipoyl-carrier protein E2]-N6-octanoyl-L-lysine + Acyl-carrier protein (R12427, EC 2.3.1.181). Catalysed by lipoyl(octanoyl) transferase: lipB (MVIS_0576).
2) [Lipoyl-carrier protein E2]-N6-octanoyl-L-lysine <=> Enzyme N6-(dihydrolipoyl)lysine. [Lipoyl-carrier protein E2]-N6-octanoyl-L-lysine + [Fe-S] cluster scaffold protein carrying a [4Fe-4S]2+ cluster + 2 S-Adenosyl-L-methionine + 2 Reduced [2Fe-2S] ferredoxin + 8 H+ <=> Enzyme N6-(dihydrolipoyl)lysine + [Fe-S] cluster scaffold protein + 2 Hydrogen sulfide + 4 Fe2+ + 2 L-Methionine + 2 5'-Deoxyadenosine + 2 Oxidized [2Fe-2S] ferredoxin (R12423, EC 2.8.1.8). Catalysed by lipoyl synthase: lipA (MVIS_0575).
3) From the substrate of step 1: Octanoyl-[acp] <=> [Glycine cleavage system H]-N6-octanoyl-L-lysine. Octanoyl-[acp] + Glycine cleavage system H <=> [Glycine cleavage system H]-N6-octanoyl-L-lysine + Acyl-carrier protein (R12428, EC 2.3.1.181). Catalysed by lipoyl(octanoyl) transferase: lipB.
4) [Glycine cleavage system H]-N6-octanoyl-L-lysine <=> Dihydrolipoylprotein. [Glycine cleavage system H]-N6-octanoyl-L-lysine + [Fe-S] cluster scaffold protein carrying a [4Fe-4S]2+ cluster + 2 S-Adenosyl-L-methionine + 2 Reduced [2Fe-2S] ferredoxin + 8 H+ <=> Dihydrolipoylprotein + [Fe-S] cluster scaffold protein + 2 Hydrogen sulfide + 4 Fe2+ + 2 L-Methionine + 2 5'-Deoxyadenosine + 2 Oxidized [2Fe-2S] ferredoxin (R12424, EC 2.8.1.8). Catalysed by lipoyl synthase: lipA.

Reaction sequence 47:
1) GMP <=> Guanosine. GMP + H2O <=> Guanosine + Orthophosphate (R01227, EC 3.1.3.5). Catalysed by 5'-nucleotidase: MVIS_2216; 5'/3'-nucleotidase: MVIS_2162; 5'-nucleotidase / UDP-sugar diphosphatase: nutA.
2) Guanosine <=> Guanine. Guanosine + Orthophosphate <=> Guanine + alpha-D-Ribose 1-phosphate (R02147, EC 2.4.2.1). Catalysed by purine-nucleoside phosphorylase: deoD; purine-nucleoside/S-methyl-5'-thioadenosine phosphorylase / adenosine deaminase: MVIS_3925; purine/pyrimidine-nucleoside phosphorylase: MVIS_2547.
3) Guanine <=> Xanthine. Guanine + H2O <=> Xanthine + Ammonia (R01676, EC 3.5.4.3). Catalysed by guanine deaminase: guaD (MVIS_1312).
4) Xanthine <=> Urate. Reaction R02103 (MVIS_1309, MVIS_1310), as in step 7 of reaction sequence 27.

Reaction sequence 48:
1) 3-Phospho-D-glycerate <=> 3-Phosphonooxypyruvate. 3-Phospho-D-glycerate + NAD+ <=> 3-Phosphonooxypyruvate + NADH + H+ (R01513, EC 1.1.1.95). Catalysed by D-3-phosphoglycerate dehydrogenase / 2-oxoglutarate reductase: serA (MVIS_0839).
2) 3-Phosphonooxypyruvate <=> O-Phospho-L-serine. O-Phospho-L-serine + 2-Oxoglutarate <=> 3-Phosphonooxypyruvate + L-Glutamate (R04173, EC 2.6.1.52). Catalysed by phosphoserine aminotransferase: serC.
3) O-Phospho-L-serine <=> L-Serine. O-Phospho-L-serine + H2O <=> L-Serine + Orthophosphate (R00582, EC 3.1.3.3). Catalysed by phosphoserine phosphatase: serB (MVIS_3796).

Reaction sequence 49:
1) Chorismate <=> Prephenate (R01715, EC 5.4.99.5). Catalysed by chorismate mutase / prephenate dehydratase: pheA (MVIS_3520); chorismate mutase / prephenate dehydrogenase: tyrA (MVIS_3521).
2) Prephenate <=> Phenylpyruvate. Prephenate <=> Phenylpyruvate + H2O + CO2 (R01373, EC 4.2.1.51). Catalysed by chorismate mutase / prephenate dehydratase: pheA.
3) Phenylpyruvate <=> L-Phenylalanine. L-Phenylalanine + 2-Oxoglutarate <=> Phenylpyruvate + L-Glutamate (R00694, EC 2.6.1.57, 2.6.1.9). Catalysed by histidinol-phosphate aminotransferase: hisC, MVIS_2578; aromatic-amino-acid transaminase: aspC.

Reaction sequence 50:
1) L-Glutamate <=> L-Glutamyl 5-phosphate. ATP + L-Glutamate <=> ADP + L-Glutamyl 5-phosphate (R00239, EC 2.7.2.11). Catalysed by glutamate 5-kinase: proB (MVIS_0573).
2) L-Glutamyl 5-phosphate <=> L-Glutamate 5-semialdehyde. L-Glutamate 5-semialdehyde + Orthophosphate + NADP+ <=> L-Glutamyl 5-phosphate + NADPH + H+ (R03313, EC 1.2.1.41). Catalysed by glutamate-5-semialdehyde dehydrogenase: proA (MVIS_0574).
3) L-Glutamate 5-semialdehyde <=> (S)-1-Pyrroline-5-carboxylate. L-Glutamate 5-semialdehyde <=> (S)-1-Pyrroline-5-carboxylate + H2O (R03314). Non-enzymatic.
4) (S)-1-Pyrroline-5-carboxylate <=> L-Proline. L-Proline + NADP+ <=> (S)-1-Pyrroline-5-carboxylate + NADPH + H+ (R01251, EC 1.5.1.2). Catalysed by pyrroline-5-carboxylate reductase: proC (MVIS_4098).

Reaction sequence 51:
1) Choline <=> Betaine aldehyde. Choline + Acceptor <=> Betaine aldehyde + Reduced acceptor (R01025, EC 1.1.99.1). Catalysed by choline dehydrogenase: betA (MVIS_3005).
2) Betaine aldehyde <=> Betaine. Betaine aldehyde + NAD+ + H2O <=> Betaine + NADH + 2 H+ (R02565, EC 1.2.1.8). Catalysed by betaine-aldehyde dehydrogenase: betB (MVIS_3006). Alternatively: Betaine aldehyde + NADP+ + H2O <=> Betaine + NADPH + 2 H+ (R02566, EC 1.2.1.8). Catalysed by betaine-aldehyde dehydrogenase: betB.

Reaction sequence 52:
1) Nitrate <=> Nitrite. Nitrite + Acceptor + H2O <=> Nitrate + Reduced acceptor (R00798, EC 1.7.99.-). Catalysed by nitrate reductase (cytochrome): napA (MVIS_2039); nitrate reductase (cytochrome), electron transfer subunit: napB (MVIS_2040). Alternatively: 2 Ferrocytochrome + Nitrate <=> 2 Ferricytochrome + Nitrite + H2O (R03071, EC 1.9.6.1). Catalysed by nitrate reductase (cytochrome): napA.
2) Nitrite <=> Ammonia. Ammonia + 3 NAD+ + 2 H2O <=> Nitrite + 3 NADH + 3 H+ (R00787, EC 1.7.1.15). Catalysed by nitrite reductase (NADH) large subunit: nirB (MVIS_2404), nirB (MVIS_4123); nitrite reductase (NADH) small subunit: nirD (MVIS_2403), nirD (MVIS_4124).

Reaction sequence 53:
1) Phosphatidate <=> CDP-diacylglycerol. CTP + Phosphatidate <=> Diphosphate + CDP-diacylglycerol (R01799, EC 2.7.7.41). Catalysed by phosphatidate cytidylyltransferase: cdsA (MVIS_3846).
2) CDP-diacylglycerol <=> Phosphatidylserine. CDP-diacylglycerol + L-Serine <=> CMP + Phosphatidylserine (R01800, EC 2.7.8.8). Catalysed by CDP-diacylglycerol---serine O-phosphatidyltransferase: pssA (MVIS_3409).
3) Phosphatidylserine <=> Phosphatidylethanolamine. Phosphatidylserine <=> Phosphatidylethanolamine + CO2 (R02055, EC 4.1.1.65). Catalysed by phosphatidylserine decarboxylase: psd (MVIS_0390).

Reaction sequence 54:
1) Carbamoyl phosphate + L-Ornithine <=> L-Citrulline. Carbamoyl phosphate + L-Ornithine <=> Orthophosphate + L-Citrulline (R01398, EC 2.1.3.3). Catalysed by ornithine carbamoyltransferase: argF (MVIS_4306).
2) L-Citrulline + L-Aspartate <=> N-(L-Arginino)succinate. ATP + L-Citrulline + L-Aspartate <=> AMP + Diphosphate + N-(L-Arginino)succinate (R01954, EC 6.3.4.5). Catalysed by argininosuccinate synthase: argG (MVIS_4305).
3) N-(L-Arginino)succinate <=> L-Arginine + Fumarate. N-(L-Arginino)succinate <=> Fumarate + L-Arginine (R01086, EC 4.3.2.1). Catalysed by argininosuccinate lyase / amino-acid N-acetyltransferase: argH.

Reaction sequence 55:
1) L-Serine <=> O-Acetyl-L-serine. L-Serine + Acetyl-CoA <=> O-Acetyl-L-serine + CoA (R00586, EC 2.3.1.30). Catalysed by serine O-acetyltransferase: cysE (MVIS_0174).
2) O-Acetyl-L-serine + Hydrogen sulfide <=> L-Cysteine. O-Acetyl-L-serine + Hydrogen sulfide <=> L-Cysteine + Acetate (R00897, EC 2.5.1.47). Catalysed by cysteine synthase: cysK (MVIS_1219).

Reaction sequence 56:
1) L-Glutamate <=> gamma-L-Glutamyl-L-cysteine. ATP + L-Glutamate + L-Cysteine <=> ADP + Orthophosphate + gamma-L-Glutamyl-L-cysteine (R00894, EC 6.3.2.2). Catalysed by glutamate---cysteine ligase: gshA (MVIS_0486).
2) gamma-L-Glutamyl-L-cysteine <=> Glutathione. ATP + gamma-L-Glutamyl-L-cysteine + Glycine <=> ADP + Orthophosphate + Glutathione (R00497, EC 6.3.2.3). Catalysed by glutathione synthase: gshB (MVIS_2049), gshB (MVIS_3610).

Reaction sequence 57:
1) Acetyl-CoA <=> Acetyl phosphate. Acetyl-CoA + Orthophosphate <=> CoA + Acetyl phosphate (R00230, EC 2.3.1.8). Catalysed by phosphate acetyltransferase: pta (MVIS_1279).
2) Acetyl phosphate <=> Acetate. ATP + Acetate <=> ADP + Acetyl phosphate (R00315, EC 2.7.2.1). Catalysed by acetate kinase: ackA (MVIS_1280), ackA2 (MVIS_2922).

Reaction sequence 58:
1) Starch <=> D-Glucose 1-phosphate. Starch + Orthophosphate <=> Amylose + D-Glucose 1-phosphate (R02111, EC 2.4.1.1). Catalysed by glycogen phosphorylase: glgP (MVIS_2408), malP (MVIS_3184); 4-alpha-glucanotransferase: malQ (MVIS_3183); pullulanase: MVIS_1716.
2) D-Glucose 1-phosphate <=> D-Glucose 6-phosphate (R08639, EC 5.4.2.2). Catalysed by phosphoglucomutase: pgmA (MVIS_2243).

Reaction sequence 59:
1) L-Proline <=> (S)-1-Pyrroline-5-carboxylate. L-Proline + Quinone <=> (S)-1-Pyrroline-5-carboxylate + Hydroquinone (R01253, EC 1.5.5.2). Catalysed by RHH-type transcriptional regulator, proline utilization regulon repressor / proline dehydrogenase / delta 1-pyrroline-5-carboxylate dehydrogenase: MVIS_3950.
2) (S)-1-Pyrroline-5-carboxylate <=> L-Glutamate 5-semialdehyde. L-Glutamate 5-semialdehyde <=> (S)-1-Pyrroline-5-carboxylate + H2O (R03314). Non-enzymatic.
3) L-Glutamate 5-semialdehyde <=> L-Glutamate. L-Glutamate 5-semialdehyde + NADP+ + H2O <=> L-Glutamate + NADPH + H+ (R13148, EC 1.2.1.88). Catalysed by RHH-type transcriptional regulator, proline utilization regulon repressor / proline dehydrogenase / delta 1-pyrroline-5-carboxylate dehydrogenase: MVIS_3950.

Reaction sequence 60:
1) GDP-mannose <=> GDP-4-dehydro-6-deoxy-D-mannose. GDP-mannose <=> GDP-4-dehydro-6-deoxy-D-mannose + H2O (R00888, EC 4.2.1.47). Catalysed by GDPmannose 4,6-dehydratase: gmd (MVIS_3767).
2) GDP-4-dehydro-6-deoxy-D-mannose <=> GDP-L-fucose. GDP-L-fucose + NADP+ <=> GDP-4-dehydro-6-deoxy-D-mannose + NADPH + H+ (R05692, EC 1.1.1.271). Catalysed by GDP-L-fucose synthase: fcl (MVIS_3766).

Reaction sequence 61:
1) UDP-glucose <=> UDP-glucuronate. UDP-glucose + H2O + 2 NAD+ <=> UDP-glucuronate + 2 NADH + 2 H+ (R00286, EC 1.1.1.22). Catalysed by UDPglucose 6-dehydrogenase: ugd (MVIS_3748), ugd (MVIS_3761).
2) UDP-glucuronate <=> UDP-D-galacturonate (R01385, EC 5.1.3.6). Catalysed by UDP-glucuronate 4-epimerase: MVIS_3747.

Reaction sequence 62:
1) UDP-N-acetyl-alpha-D-glucosamine <=> UDP-N-acetyl-D-mannosamine (R00420, EC 5.1.3.14). Catalysed by UDP-N-acetylglucosamine 2-epimerase (non-hydrolysing): wecB (MVIS_1947).
2) UDP-N-acetyl-D-mannosamine <=> UDP-N-acetyl-D-mannosaminouronate. UDP-N-acetyl-D-mannosamine + 2 NAD+ + H2O <=> UDP-N-acetyl-D-mannosaminouronate + 2 NADH + 2 H+ (R03317, EC 1.1.1.336). Catalysed by UDP-N-acetyl-D-mannosaminuronic acid dehydrogenase: wecC (MVIS_1946).

Reaction sequence 63:
1) Uroporphyrinogen III <=> Precorrin 2. 2 S-Adenosyl-L-methionine + Uroporphyrinogen III <=> 2 S-Adenosyl-L-homocysteine + Precorrin 2 (R03194, EC 2.1.1.107). Catalysed by uroporphyrin-III C-methyltransferase: cysG (MVIS_0366), cysG (MVIS_4122); uroporphyrin-III C-methyltransferase: hemX (MVIS_0042).
2) Precorrin 2 <=> Sirohydrochlorin. Precorrin 2 + NAD+ <=> Sirohydrochlorin + NADH + H+ (R03947, EC 1.3.1.76). Catalysed by precorrin-2 dehydrogenase: cysG (MVIS_3945).
3) Sirohydrochlorin <=> Cobalt-sirohydrochlorin. Sirohydrochlorin + Cobalt ion <=> Cobalt-sirohydrochlorin + 2 H+ (R05807, EC 4.99.1.3). Catalysed by sirohydrochlorin cobaltochelatase: MVIS_3628.
4) Cobalt-sirohydrochlorin <=> Cobalt-factor III. Cobalt-sirohydrochlorin + S-Adenosyl-L-methionine <=> Cobalt-factor III + S-Adenosyl-L-homocysteine (R05808, EC 2.1.1.151). Catalysed by precorrin-2/cobalt-factor-2 C20-methyltransferase: cobI (MVIS_3636).
5) Cobalt-factor III <=> Cobalt-precorrin 4. S-Adenosyl-L-methionine + Cobalt-factor III + Reduced acceptor <=> S-Adenosyl-L-homocysteine + Cobalt-precorrin 4 + Acceptor (R11580, EC 2.1.1.272). Catalysed by precorrin-3B C17-methyltransferase / cobalt-factor III methyltransferase: cobJ (MVIS_3634).
6) Cobalt-precorrin 4 <=> Cobalt-precorrin 5A. Cobalt-precorrin 4 + S-Adenosyl-L-methionine <=> Cobalt-precorrin 5A + S-Adenosyl-L-homocysteine (R05810, EC 2.1.1.271). Catalysed by precorrin-4/cobalt-precorrin-4 C11-methyltransferase: cobM (MVIS_3633).
7) Cobalt-precorrin 5A <=> Cobalt-precorrin 5B. Cobalt-precorrin 5A + H2O <=> Cobalt-precorrin 5B + Acetaldehyde (R07772, EC 3.7.1.12). Catalysed by cobalt-precorrin 5A hydrolase: cbiG (MVIS_3635).
8) Cobalt-precorrin 5B <=> Cobalt-precorrin 6. Cobalt-precorrin 5B + S-Adenosyl-L-methionine <=> Cobalt-precorrin 6 + S-Adenosyl-L-homocysteine (R07773, EC 2.1.1.195). Catalysed by cobalt-precorrin-5B (C1)-methyltransferase: cbiD (MVIS_3640).
9) Cobalt-precorrin 6 <=> Cobalt-dihydro-precorrin 6. Cobalt-precorrin 6 + NADH + H+ <=> Cobalt-dihydro-precorrin 6 + NAD+ (R05812, EC 1.3.1.106). Catalysed by precorrin-6A/cobalt-precorrin-6A reductase: cobK (MVIS_3639).
10) Cobalt-dihydro-precorrin 6 <=> Cobalt-precorrin 7. Cobalt-dihydro-precorrin 6 + S-Adenosyl-L-methionine <=> Cobalt-precorrin 7 + S-Adenosyl-L-homocysteine + CO2 (R07774, EC 2.1.1.196). Catalysed by precorrin-6B C5,15-methyltransferase / cobalt-precorrin-6B C5,C15-methyltransferase: cobL (MVIS_3637).
11) Cobalt-precorrin 7 <=> Cobalt-precorrin 8. Cobalt-precorrin 7 + S-Adenosyl-L-methionine <=> Cobalt-precorrin 8 + S-Adenosyl-L-homocysteine (R07775, EC 2.1.1.289). Catalysed by precorrin-6B C5,15-methyltransferase / cobalt-precorrin-6B C5,C15-methyltransferase: cobL.
12) Cobalt-precorrin 8 <=> Cobyrinate (R05814, EC 5.4.99.60). Catalysed by precorrin-8X/cobalt-precorrin-8 methylmutase: cobH (MVIS_3638).
13) Cobyrinate <=> Cob(II)yrinate a,c diamide. Cobyrinate + 2 L-Glutamine + 2 ATP + 2 H2O <=> Cob(II)yrinate a,c diamide + 2 L-Glutamate + 2 ADP + 2 Orthophosphate (R05815, EC 6.3.5.11). Catalysed by cobyrinic acid a,c-diamide synthase: cobB (MVIS_3642).

Reaction sequence 64 (genes listed for only part of it):
1) CO2 + D-Ribulose 1,5-bisphosphate <=> 3-Phospho-D-glycerate. Reaction R00024. No gene is listed for this step.
2) 3-Phospho-D-glycerate <=> 3-Phospho-D-glyceroyl phosphate. Reaction R01512 (pgk), as in step 4 of reaction sequence 17.
3) 3-Phospho-D-glyceroyl phosphate <=> D-Glyceraldehyde 3-phosphate. Reaction R01061 (MVIS_3379, MVIS_3382), as in step 5 of reaction sequence 17.
4) D-Glyceraldehyde 3-phosphate <=> Glycerone phosphate. Reaction R01015 (tpiA), as in step 6 of reaction sequence 17.
5) D-Glyceraldehyde 3-phosphate + Glycerone phosphate <=> D-Fructose 1,6-bisphosphate. Reaction R01068 (fbaA), as in step 7 of reaction sequence 17.
6) D-Fructose 1,6-bisphosphate <=> D-Fructose 6-phosphate. Reaction R00762 (glpX, fbp), as in step 8 of reaction sequence 17.
7) D-Fructose 6-phosphate + D-Glyceraldehyde 3-phosphate <=> D-Erythrose 4-phosphate + D-Xylulose 5-phosphate. Reaction R01067 (tktA), as in step 8 of reaction sequence 5.
8) D-Erythrose 4-phosphate + Glycerone phosphate <=> Sedoheptulose 1,7-bisphosphate. Sedoheptulose 1,7-bisphosphate <=> Glycerone phosphate + D-Erythrose 4-phosphate (R01829, EC 4.1.2.13). Catalysed by fructose-bisphosphate aldolase, class II: fbaA.
9) From the product of step 7: D-Erythrose 4-phosphate + D-Fructose 6-phosphate <=> Sedoheptulose 7-phosphate + D-Glyceraldehyde 3-phosphate. Reaction R08575 (tal), as in step 7 of reaction sequence 5.
10) From the product of step 8: Sedoheptulose 1,7-bisphosphate <=> Sedoheptulose 7-phosphate. Reaction R01845. No gene is listed for this step.
11) Sedoheptulose 7-phosphate + D-Glyceraldehyde 3-phosphate <=> D-Ribose 5-phosphate + D-Xylulose 5-phosphate. Reaction R01641 (tktA), as in step 6 of reaction sequence 5.
12) D-Ribose 5-phosphate <=> D-Ribulose 5-phosphate. Reaction R01056 (rpiA), as in step 5 of reaction sequence 5.
13) From the product of step 11: D-Xylulose 5-phosphate <=> D-Ribulose 5-phosphate. Reaction R01529 (rpe), as in step 4 of reaction sequence 5.
14) D-Ribulose 5-phosphate <=> D-Ribulose 1,5-bisphosphate. ATP + D-Ribulose 5-phosphate <=> ADP + D-Ribulose 1,5-bisphosphate (R01523, EC 2.7.1.19). Catalysed by phosphoribulokinase: cfxP (MVIS_3943).

Reaction sequence 65 (genes listed for only part of it):
1) 5-Phospho-alpha-D-ribose 1-diphosphate + L-Glutamine <=> 5-Phosphoribosylamine. 5-Phosphoribosylamine + Diphosphate + L-Glutamate <=> L-Glutamine + 5-Phospho-alpha-D-ribose 1-diphosphate + H2O (R01072, EC 2.4.2.14). Catalysed by amidophosphoribosyltransferase: purF (MVIS_3042).
2) 5-Phosphoribosylamine <=> 5'-Phosphoribosylglycinamide. ATP + 5-Phosphoribosylamine + Glycine <=> ADP + Orthophosphate + 5'-Phosphoribosylglycinamide (R04144, EC 6.3.4.13). Catalysed by phosphoribosylamine---glycine ligase: purD (MVIS_0492).
3) 5'-Phosphoribosylglycinamide <=> 5'-Phosphoribosyl-N-formylglycinamide. 10-Formyltetrahydrofolate + 5'-Phosphoribosylglycinamide <=> Tetrahydrofolate + 5'-Phosphoribosyl-N-formylglycinamide (R04325, EC 2.1.2.2). Catalysed by phosphoribosylglycinamide formyltransferase 1: purN (MVIS_0703). Alternatively: Formate + ATP + 5'-Phosphoribosylglycinamide <=> ADP + Orthophosphate + 5'-Phosphoribosyl-N-formylglycinamide (R06974, EC 6.3.1.21). Catalysed by phosphoribosylglycinamide formyltransferase 2: purT (MVIS_1906).
4) 5'-Phosphoribosyl-N-formylglycinamide <=> 2-(Formamido)-N1-(5'-phosphoribosyl)acetamidine. ATP + 5'-Phosphoribosyl-N-formylglycinamide + L-Glutamine + H2O <=> ADP + Orthophosphate + 2-(Formamido)-N1-(5'-phosphoribosyl)acetamidine + L-Glutamate (R04463, EC 6.3.5.3). Catalysed by phosphoribosylformylglycinamidine synthase: purL (MVIS_0824).
5) 2-(Formamido)-N1-(5'-phosphoribosyl)acetamidine <=> Aminoimidazole ribotide. ATP + 2-(Formamido)-N1-(5'-phosphoribosyl)acetamidine <=> ADP + Orthophosphate + Aminoimidazole ribotide (R04208, EC 6.3.3.1). Catalysed by phosphoribosylformylglycinamidine cyclo-ligase: purM (MVIS_0704).
6) Aminoimidazole ribotide <=> 5-Carboxyamino-1-(5-phospho-D-ribosyl)imidazole. Reaction R07404. No gene is listed for this step.
7) 5-Carboxyamino-1-(5-phospho-D-ribosyl)imidazole <=> 1-(5-Phospho-D-ribosyl)-5-amino-4-imidazolecarboxylate (R07405, EC 5.4.99.18). Catalysed by 5-(carboxyamino)imidazole ribonucleotide mutase: MVIS_4332.
8) 1-(5-Phospho-D-ribosyl)-5-amino-4-imidazolecarboxylate <=> 1-(5'-Phosphoribosyl)-5-amino-4-(N-succinocarboxamide)-imidazole. ATP + 1-(5-Phospho-D-ribosyl)-5-amino-4-imidazolecarboxylate + L-Aspartate <=> ADP + Orthophosphate + 1-(5'-Phosphoribosyl)-5-amino-4-(N-succinocarboxamide)-imidazole (R04591, EC 6.3.2.6). Catalysed by phosphoribosylaminoimidazole-succinocarboxamide synthase: purC (MVIS_2276).
9) 1-(5'-Phosphoribosyl)-5-amino-4-(N-succinocarboxamide)-imidazole <=> 1-(5'-Phosphoribosyl)-5-amino-4-imidazolecarboxamide. 1-(5'-Phosphoribosyl)-5-amino-4-(N-succinocarboxamide)-imidazole <=> Fumarate + 1-(5'-Phosphoribosyl)-5-amino-4-imidazolecarboxamide (R04559, EC 4.3.2.2). Catalysed by adenylosuccinate lyase: purB.
10) 1-(5'-Phosphoribosyl)-5-amino-4-imidazolecarboxamide <=> 1-(5'-Phosphoribosyl)-5-formamido-4-imidazolecarboxamide. 10-Formyltetrahydrofolate + 1-(5'-Phosphoribosyl)-5-amino-4-imidazolecarboxamide <=> Tetrahydrofolate + 1-(5'-Phosphoribosyl)-5-formamido-4-imidazolecarboxamide (R04560, EC 2.1.2.3). Catalysed by phosphoribosylaminoimidazolecarboxamide formyltransferase / IMP cyclohydrolase: purH (MVIS_0493).
11) 1-(5'-Phosphoribosyl)-5-formamido-4-imidazolecarboxamide <=> IMP. IMP + H2O <=> 1-(5'-Phosphoribosyl)-5-formamido-4-imidazolecarboxamide (R01127, EC 3.5.4.10). Catalysed by phosphoribosylaminoimidazolecarboxamide formyltransferase / IMP cyclohydrolase: purH.

Reaction sequence 66 (genes listed for only part of it):
1) alpha-D-Glucose <=> alpha-D-Glucose 6-phosphate. Reaction R01786 or R02189 or R09085. No gene is listed for this step.
2) alpha-D-Glucose 6-phosphate <=> D-Fructose 6-phosphate. Reaction R13199 (pgi), as in step 9 of reaction sequence 5.
3) D-Fructose 6-phosphate <=> D-Fructose 1,6-bisphosphate. ATP + D-Fructose 6-phosphate <=> ADP + D-Fructose 1,6-bisphosphate (R00756, EC 2.7.1.11). Catalysed by 6-phosphofructokinase 1: pfkA (MVIS_2798).
4) D-Fructose 1,6-bisphosphate <=> Glycerone phosphate + D-Glyceraldehyde 3-phosphate. Reaction R01068 (fbaA), as in step 7 of reaction sequence 17.
5) Glycerone phosphate <=> D-Glyceraldehyde 3-phosphate. Reaction R01015 (tpiA), as in step 6 of reaction sequence 17.
6) D-Glyceraldehyde 3-phosphate <=> 3-Phospho-D-glyceroyl phosphate. Reaction R01061 (MVIS_3379, MVIS_3382), as in step 5 of reaction sequence 17.
7) 3-Phospho-D-glyceroyl phosphate <=> 3-Phospho-D-glycerate. Reaction R01512 (pgk), as in step 4 of reaction sequence 17.
8) 3-Phospho-D-glycerate <=> 2-Phospho-D-glycerate. Reaction R01518 (gpmI, MVIS_1376), as in step 3 of reaction sequence 17.
9) 2-Phospho-D-glycerate <=> Phosphoenolpyruvate. Reaction R00658 (eno), as in step 2 of reaction sequence 17.
10) Phosphoenolpyruvate <=> Pyruvate. ATP + Pyruvate <=> ADP + Phosphoenolpyruvate (R00200, EC 2.7.1.40). Catalysed by pyruvate kinase: pykF (MVIS_2078), pykA (MVIS_3469).

Reaction sequence 67 (genes listed for only part of it):
1) Acetyl-CoA <=> Pyruvate. Reaction R01196 or R10866. No gene is listed for this step.
2) Pyruvate <=> Phosphoenolpyruvate. ATP + Pyruvate + H2O <=> AMP + Phosphoenolpyruvate + Orthophosphate (R00199, EC 2.7.9.2). Catalysed by pyruvate, water dikinase: ppsA (MVIS_3388).
3) Phosphoenolpyruvate <=> Oxaloacetate. Orthophosphate + Oxaloacetate <=> H2O + Phosphoenolpyruvate + CO2 (R00345, EC 4.1.1.31). Catalysed by phosphoenolpyruvate carboxylase: ppc (MVIS_4310).
4) Oxaloacetate <=> (S)-Malate. Reaction R00342 (mdh), as in step 10 of reaction sequence 3.
5) (S)-Malate <=> Fumarate. Reaction R01082 (MVIS_3472), as in step 9 of reaction sequence 3.
6) Fumarate <=> Succinate. Reaction R02164 (sdhA, sdhB, sdhC, sdhD, MVIS_1341, frdB, frdC, frdD), as in step 8 of reaction sequence 3.
7) Succinate <=> Succinyl-CoA. Reaction R00405 (sucD, sucC), as in step 7 of reaction sequence 3.
8) Succinyl-CoA <=> 2-Oxoglutarate. Reaction R01197. No gene is listed for this step.
9) 2-Oxoglutarate <=> Isocitrate. Reaction R00267 (icd), as in step 3 of reaction sequence 3.
10) Isocitrate <=> cis-Aconitate. Reaction R01900 (acnB), as in step 2 of reaction sequence 3.
11) cis-Aconitate <=> Citrate. Reaction R01325 (acnB), as in step 2 of reaction sequence 3.
12) Citrate <=> (3S)-Citryl-CoA. Reaction R01322. No gene is listed for this step.
13) (3S)-Citryl-CoA <=> Oxaloacetate + Acetyl-CoA. Reaction R00354. No gene is listed for this step.

Reaction sequence 68 (genes listed for only part of it):
1) Uroporphyrinogen III <=> Precorrin 2. Reaction R03194 (cysG, hemX), as in step 1 of reaction sequence 63.
2) Precorrin 2 <=> Precorrin 3A. S-Adenosyl-L-methionine + Precorrin 2 <=> S-Adenosyl-L-homocysteine + Precorrin 3A + H+ (R03948, EC 2.1.1.130). Catalysed by precorrin-2/cobalt-factor-2 C20-methyltransferase: cobI.
3) Precorrin 3A <=> Precorrin 3B. Reaction R05217. No gene is listed for this step.
4) Precorrin 3B <=> Precorrin 4. S-Adenosyl-L-methionine + Precorrin 3B <=> S-Adenosyl-L-homocysteine + Precorrin 4 (R05180, EC 2.1.1.131). Catalysed by precorrin-3B C17-methyltransferase / cobalt-factor III methyltransferase: cobJ.
5) Precorrin 4 <=> Precorrin 5. S-Adenosyl-L-methionine + Precorrin 4 <=> S-Adenosyl-L-homocysteine + Precorrin 5 (R05181, EC 2.1.1.133). Catalysed by precorrin-4/cobalt-precorrin-4 C11-methyltransferase: cobM.
6) Precorrin 5 <=> Precorrin 6X. Reaction R05219. No gene is listed for this step.
7) Precorrin 6X <=> Precorrin 6Y. Precorrin 6Y + NADP+ <=> Precorrin 6X + NADPH + H+ (R05150, EC 1.3.1.54). Catalysed by precorrin-6A/cobalt-precorrin-6A reductase: cobK.
8) Precorrin 6Y <=> Precorrin 8X. 2 S-Adenosyl-L-methionine + Precorrin 6Y <=> 2 S-Adenosyl-L-homocysteine + Precorrin 8X + CO2 (R05149, EC 2.1.1.132). Catalysed by precorrin-6B C5,15-methyltransferase / cobalt-precorrin-6B C5,C15-methyltransferase: cobL.
9) Precorrin 8X <=> Hydrogenobyrinate (R05177, EC 5.4.99.61). Catalysed by precorrin-8X/cobalt-precorrin-8 methylmutase: cobH.
10) Hydrogenobyrinate <=> Hydrogenobyrinate a,c diamide. Hydrogenobyrinate + 2 L-Glutamine + 2 ATP + 2 H2O <=> Hydrogenobyrinate a,c diamide + 2 Orthophosphate + 2 L-Glutamate + 2 ADP (R05224, EC 6.3.5.9). Catalysed by cobyrinic acid a,c-diamide synthase: cobB.
11) Hydrogenobyrinate a,c diamide <=> Cob(II)yrinate a,c diamide. Hydrogenobyrinate a,c diamide + Cobalt ion + ATP + H2O <=> Cob(II)yrinate a,c diamide + Orthophosphate + ADP + H+ (R05227, EC 6.6.1.2). Catalysed by cobaltochelatase CobN: cobN (MVIS_3626).

Reaction sequence 69 (genes listed for only part of it):
1) Chorismate <=> Isochorismate (R01717, EC 5.4.4.2). Catalysed by menaquinone-specific isochorismate synthase: menF (MVIS_2787).
2) Isochorismate <=> 2-Succinyl-5-enolpyruvyl-6-hydroxy-3-cyclohexene-1-carboxylate. Isochorismate + 2-Oxoglutarate <=> 2-Succinyl-5-enolpyruvyl-6-hydroxy-3-cyclohexene-1-carboxylate + CO2 (R08165, EC 2.2.1.9). Catalysed by 2-succinyl-5-enolpyruvyl-6-hydroxy-3-cyclohexene-1-carboxylate synthase: menD (MVIS_2786).
3) 2-Succinyl-5-enolpyruvyl-6-hydroxy-3-cyclohexene-1-carboxylate <=> (1R,6R)-6-Hydroxy-2-succinylcyclohexa-2,4-diene-1-carboxylate. 2-Succinyl-5-enolpyruvyl-6-hydroxy-3-cyclohexene-1-carboxylate <=> (1R,6R)-6-Hydroxy-2-succinylcyclohexa-2,4-diene-1-carboxylate + Pyruvate (R08166, EC 4.2.99.20). Catalysed by 2-succinyl-6-hydroxy-2,4-cyclohexadiene-1-carboxylate synthase: menH (MVIS_2785).
4) (1R,6R)-6-Hydroxy-2-succinylcyclohexa-2,4-diene-1-carboxylate <=> 2-Succinylbenzoate. 2-Succinylbenzoate + H2O <=> (1R,6R)-6-Hydroxy-2-succinylcyclohexa-2,4-diene-1-carboxylate (R04031, EC 4.2.1.113). Catalysed by o-succinylbenzoate synthase: menC (MVIS_2783).
5) 2-Succinylbenzoate <=> 2-Succinylbenzoyl-CoA. ATP + 2-Succinylbenzoate + CoA <=> AMP + Diphosphate + 2-Succinylbenzoyl-CoA (R04030, EC 6.2.1.26). Catalysed by o-succinylbenzoate---CoA ligase: menE (MVIS_2782).
6) 2-Succinylbenzoyl-CoA <=> 1,4-Dihydroxy-2-naphthoyl-CoA. 2-Succinylbenzoyl-CoA <=> 1,4-Dihydroxy-2-naphthoyl-CoA + H2O (R07263, EC 4.1.3.36). Catalysed by naphthoate synthase: menB (MVIS_2784).
7) 1,4-Dihydroxy-2-naphthoyl-CoA <=> 1,4-Dihydroxy-2-naphthoate. Reaction R07262. No gene is listed for this step.
8) 1,4-Dihydroxy-2-naphthoate + all-trans-Polyprenyl diphosphate <=> Demethylmenaquinol. all-trans-Polyprenyl diphosphate + 1,4-Dihydroxy-2-naphthoate <=> Demethylmenaquinol + Diphosphate + CO2 (R10757, EC 2.5.1.74). Catalysed by 1,4-dihydroxy-2-naphthoate polyprenyltransferase: MVIS_1331.
9) Demethylmenaquinol <=> Menaquinol. Demethylmenaquinol + S-Adenosyl-L-methionine <=> Menaquinol + S-Adenosyl-L-homocysteine (R09736, EC 2.1.1.163). Catalysed by demethylmenaquinone methyltransferase / 2-methoxy-6-polyprenyl-1,4-benzoquinol methylase: ubiE.

Reaction sequence 70 (genes listed for only part of it):
1) D-Glyceraldehyde 3-phosphate + Pyruvate <=> 1-Deoxy-D-xylulose 5-phosphate. Pyruvate + D-Glyceraldehyde 3-phosphate <=> 1-Deoxy-D-xylulose 5-phosphate + CO2 (R05636, EC 2.2.1.7). Catalysed by 1-deoxy-D-xylulose-5-phosphate synthase: dxs (MVIS_3733).
2) 1-Deoxy-D-xylulose 5-phosphate <=> 2-C-Methyl-D-erythritol 4-phosphate. 2-C-Methyl-D-erythritol 4-phosphate + NADP+ <=> 1-Deoxy-D-xylulose 5-phosphate + NADPH + H+ (R05688, EC 1.1.1.267). Catalysed by 1-deoxy-D-xylulose-5-phosphate reductoisomerase: dxr (MVIS_3845).
3) 2-C-Methyl-D-erythritol 4-phosphate <=> 4-(Cytidine 5'-diphospho)-2-C-methyl-D-erythritol. 2-C-Methyl-D-erythritol 4-phosphate + CTP <=> 4-(Cytidine 5'-diphospho)-2-C-methyl-D-erythritol + Diphosphate (R05633, EC 2.7.7.60). Catalysed by 2-C-methyl-D-erythritol 4-phosphate cytidylyltransferase: ispD (MVIS_0438).
4) 4-(Cytidine 5'-diphospho)-2-C-methyl-D-erythritol <=> 2-Phospho-4-(cytidine 5'-diphospho)-2-C-methyl-D-erythritol. 4-(Cytidine 5'-diphospho)-2-C-methyl-D-erythritol + ATP <=> 2-Phospho-4-(cytidine 5'-diphospho)-2-C-methyl-D-erythritol + ADP (R05634, EC 2.7.1.148). Catalysed by 4-diphosphocytidyl-2-C-methyl-D-erythritol kinase: ispE (MVIS_3881).
5) 2-Phospho-4-(cytidine 5'-diphospho)-2-C-methyl-D-erythritol <=> 2-C-Methyl-D-erythritol 2,4-cyclodiphosphate. 2-Phospho-4-(cytidine 5'-diphospho)-2-C-methyl-D-erythritol <=> 2-C-Methyl-D-erythritol 2,4-cyclodiphosphate + CMP (R05637, EC 4.6.1.12). Catalysed by 2-C-methyl-D-erythritol 2,4-cyclodiphosphate synthase: ispF (MVIS_0439).
6) 2-C-Methyl-D-erythritol 2,4-cyclodiphosphate <=> 1-Hydroxy-2-methyl-2-butenyl 4-diphosphate. 2-C-Methyl-D-erythritol 2,4-cyclodiphosphate + 2 Reduced ferredoxin <=> 1-Hydroxy-2-methyl-2-butenyl 4-diphosphate + H2O + 2 Oxidized ferredoxin (R08689, EC 1.17.7.1). Catalysed by (E)-4-hydroxy-3-methylbut-2-enyl-diphosphate synthase: ispG (MVIS_0669). Alternatively: 1-Hydroxy-2-methyl-2-butenyl 4-diphosphate + H2O + Oxidized flavodoxin <=> 2-C-Methyl-D-erythritol 2,4-cyclodiphosphate + Reduced flavodoxin (R10859, EC 1.17.7.3). Catalysed by (E)-4-hydroxy-3-methylbut-2-enyl-diphosphate synthase: ispG.
7) 1-Hydroxy-2-methyl-2-butenyl 4-diphosphate <=> Isopentenyl diphosphate. 1-Hydroxy-2-methyl-2-butenyl 4-diphosphate + 2 Reduced ferredoxin + 2 H+ <=> Isopentenyl diphosphate + 2 Oxidized ferredoxin + H2O (R05884, EC 1.17.7.4). Catalysed by 4-hydroxy-3-methylbut-2-en-1-yl diphosphate reductase: ispH (MVIS_0473).
8) Isopentenyl diphosphate <=> Dimethylallyl diphosphate. Reaction R01123. No gene is listed for this step.

The pathway described above: Metabolic pathways - Moritella viscosa
KEGG pathway mvs01100
